Recon4_BRCA (SysBioChalmers/EnzymeConstrained_humanModels): Tyrosine metabolism
Organism: Homo sapiens
46 reactions and 44 genes.

- phenylalanine -> CO2 + phenethylamine in the cytosol. HMR_4681 (EC 4.1.1.28), encoded by DDC.
- H2O + O2 + phenethylamine -> H2O2 + NH3 + phenylacetaldehyde in the cytosol. HMR_4682 (EC 1.4.3.4, 1.4.3.21), encoded by AOC1 or MAOB or AOC3 or AOC2 or MAOA.
- H2O + NAD+ + phenylacetaldehyde -> H+ + NADH + phenylacetate in the cytosol. HMR_4683 (EC 1.2.1.5, 1.2.1.39), encoded by ALDH3B1 or ALDH3A1 or ALDH3B2 or ALDH1A3.
- H+ + NADPH + phenylacetate <-> H2O + NADP+ + phenylacetaldehyde in the cytosol. HMR_4686 (EC 1.2.1.5), encoded by ALDH3B1 or ALDH3A1 or ALDH3B2 or ALDH1A3.
- homogentisate + NADPH + O2 -> CO2 + gentisate aldehyde + H+ + H2O + NADP+ in the cytosol. HMR 4702 (EC 4.1.1.-), no gene assigned.
- gentisate aldehyde + H2O + NAD+ -> 2,5-dihydroxybenzoate + H+ + NADH in the cytosol. HMR_4703 (EC 1.2.1.29), encoded by AOX1.
- gentisate aldehyde + H2O + O2 -> 2,5-dihydroxybenzoate + H2O2 in the cytosol. HMR_4704 (EC 1.2.3.1), encoded by AOX1.
- H+ + NADPH + O2 -> H2O2 + NADP+ in the cytosol. HMR_7701 (EC 1.11.1.-, 1.6.3.1), encoded by DUOX1 or DUOX2.
- H2O + methylamine + O2 -> formaldehyde + H2O2 + NH3 in the cytosol. HMR_8529 (EC 1.4.3.6, 1.4.3.21, 1.4.3.22), encoded by AOC1 or AOC3 or AOC2.
- formaldehyde + GSH <-> hydroxymethylglutathione in the cytosol. HMR_3935 (EC 4.4.1.22), encoded by HMGCL.
- formaldehyde + GSH + NAD+ <-> formylglutathione + H+ + NADH in the cytosol. HMR_8530 (EC 1.1.1.1), encoded by ADHFE1 or ADH6 or ADH1A or ADH7 or ADH1B or ADH5 or ADH4 or ADH1C.
- PAPS + triiodothyronine -> 3,5,3-triiodothyronine-4-sulfate + PAP in the cytosol. HMR_8534 (EC 2.8.2.1), encoded by SULT1A1 or SULT1A2 or SULT1A3.
- PAPS + tyramine -> PAP + tyramine-O-sulfate in the cytosol. HMR_8535 (EC 2.8.2.1), encoded by SULT1A1 or SULT1A2 or SULT1A3.
- O2 + tetrahydrobiopterin + tyrosine -> 4alpha-hydroxytetrahydrobiopterin + L-dopa in the cytosol. HMR_8537 (EC 1.14.16.2), encoded by TH.
- 2 L-dopa + O2 -> 2 H2O + 2 L-dopaquinone in the cytosol. HMR_8542 (EC 1.14.18.1), encoded by TYR.
- L-dopaquinone <-> 2-carboxy-2,3-dihydro-5,6-dihydroxyindole + H+ in the cytosol. Dopaquinone Isomerase 1 (EC 2.4.1.130), no gene assigned. PMID 5294951.
- 2 2-carboxy-2,3-dihydro-5,6-dihydroxyindole + O2 -> 2 H2O + 2 L-dopachrome in the cytosol. HMR_8533 (EC 1.14.18.1), encoded by TYR.
- L-dopachrome -> CO2 + 5,6-dihydroxyindole in the cytosol. HMR_9733, no gene assigned.
- O2 + 2 5,6-dihydroxyindole -> 2 H2O + 2 indole-5,6-quinone in the cytosol. HMR_9734 (EC 1.14.18.1), encoded by TYR.
- H+ + L-dopa -> CO2 + dopamine in the cytosol. 3-Hydroxy-L-Tyrosine Carboxy-Lyase (EC 4.1.1.28), encoded by DDC.
- dopamine + PAPS -> dopamine-3-O-sulfate + PAP in the cytosol. HMR_7689 (EC 2.8.2.1), encoded by SULT1A1 or SULT1A2 or SULT1A3.
- dopamine + PAPS -> H+ + PAP + Dopamine 4-O-Sulphate in the cytosol. Dopamine 4-O-Sulfotransferase (EC 2.8.2.1), encoded by SULT1A1 or SULT1A3. PMID 23683503.
- dopamine + UDP-glucuronate -> H+ + UDP + Dopamine-4-O-Glucuronide in the cytosol. Dopamine 4-O-Glucuronidation (EC 2.4.1.17), encoded by CHPF or CHSY1 or CSGALNACT1 or CSGALNACT2 or CHSY3. PMID 19116261.
- dopamine + UDP-glucuronate -> H+ + UDP + Dopamine-3-O-Glucuronide in the cytosol. Dopamine 3-O-Glucuronidation (EC 2.4.1.17), encoded by CHPF or CHSY1 or CSGALNACT1 or CSGALNACT2 or CHSY3. PMID 23683503.
- 2 dopamine + O2 -> 2 dopamine-O-quinone + 2 H2O in the cytosol. Tyrosinase: Dopamine Oxidation (EC 1.14.18.1), encoded by TYR. PMID 10563835.
- O2 + 2 tyrosine -> 2 L-dopa in the cytosol. HMR_8541 (EC 1.14.18.1), encoded by TYR.
- 3,4-dihydroxyphenylacetate + SAM -> H+ + homovanillate + SAH in the cytosol. 3, 4-Dihydroxyphenylacetate:Amet O-Methyltransferase (EC 2.1.1.6), encoded by COMT. PMID 1847521.
- noradrenaline + SAM -> adrenaline + H+ + SAH in the cytosol. Noradrenaline N-Methyltransferase (EC 2.1.1.28), encoded by PNMT.
- adrenaline + SAM -> H+ + L-metanephrine + SAH in the cytosol. S-Adenosyl-L-Methionine:Catechol O-Methyltransferase (EC 2.1.1.6), encoded by COMTD1. PMID 7897657.
- 5,6-dihydroxyindole-2-carboxylate -> Melanin in the cytosol. Tyrosinase, encoded by TYRP1. PMID 9434945.
- 3,5-diiodo-L-thyronine + UDP-glucuronate -> 3,5-diiodo-L-thyronine-beta-D-glucuronoside + H+ + UDP in the cytosol. Glucuronosyltransferase (EC 2.4.1.17), encoded by UGT1A1. PMID 3988241, 7263841, 8333863.
- thyroxine + UDP-glucuronate -> 3,5,3,5-tetraiodo-L-thyronine-beta-D-glucuronoside + H+ + UDP in the cytosol. Glucuronosyltransferase (EC 2.4.1.17), encoded by UGT1A1. PMID 7263841, 8405382.
- reverse triiodthyronine + UDP-glucuronate -> 3,3,5-triiodo-L-thyronine-beta-D-glucuronoside + H+ + UDP in the cytosol. Glucuronosyltransferase (EC 2.4.1.17), encoded by UGT1A1. PMID 1339448, 7263841, 8405382.
- triiodothyronine + UDP-glucuronate -> 3,5,3-triiodo-L-thyronine-beta-D-glucuronoside + H+ + UDP in the cytosol. Glucuronosyltransferase (EC 2.4.1.17), encoded by UGT1A1. PMID 7263841, 8405382.
- 3-O-methyldopa + AKG <-> glutamate + Vanilpyruvic Acid in the cytosol. Formation of Vanilpyruvic Acid from Vanilalanine (EC 2.6.1.2), encoded by GPT2 or GPT.
- 3,4-dihydroxyphenylacetaldehyde + H+ + NADPH -> NADP+ + 3,4-Dihydroxyphenylethanol in the cytosol. 3, 4-Dihydroxyphenylethanol:NADP+ Reductase (EC 1.1.1.2), encoded by AKR1A1. PMID 10797558.
- H2O + 5-S-glutathionyl-L-dopa <-> glutamate + 5-S-Cysteinylglycine Dopa in the extracellular. Gamma-Glutamyltransferase (EC 2.3.2.2), encoded by GGT5. PMID 9195564.
- H+ + NADPH + 2,3-Dihydro-1H-Indole-5,6-Dione -> leukoaminochrome + NADP+ in the cytosol. Dt-Diaphorase: NADP Quinone Oxireductase, encoded by NQO1. PMID 22966478.
- H+ + NADH + 2,3-Dihydro-1H-Indole-5,6-Dione -> leukoaminochrome + NAD+ in the cytosol. Dt-Diaphorase: NAD Quinone Oxireductase, encoded by NQO1. PMID 22966478.
- GSH + 2,3-Dihydro-1H-Indole-5,6-Dione <-> 4-S-Glutathionyl-5,6-Dihydroxyindoline in the cytosol. 2, 3-Dihydro-1H-Indole-5, 6-Dione Glutathione Conjugation (EC 2.5.1.18), encoded by GSTM2. PMID 24548101.
- 2 dopaminochrome + O2 -> 2 H2O + 2 Indole-5,6-Quinone in the cytosol. Tyrosinase: 5, 6-Dihydroxyindole Oxygen Oxidoreductase (EC 1.14.18.1), encoded by TYR. PMID 24548101.
- H2O + NAD+ + phenylacetaldehyde -> H+ + NADH + phenylacetate in the mitochondria. HMR_4685 (EC 1.2.1.5, 1.2.1.39), encoded by ALDH3B1 or ALDH3A1 or ALDH3B2 or ALDH1A3.
- H+ + NADPH + phenylacetate <-> H2O + NADP+ + phenylacetaldehyde in the mitochondria. HMR_4687 (EC 1.2.1.5), encoded by ALDH3B1 or ALDH3A1 or ALDH3B2 or ALDH1A3.
- 2 H+ + H2O2 + 2 iodide -> 2 H2O + iodine in the cytosol. HMR_6988 (EC 1.11.1.8), encoded by TPO.
- 3-iodo-L-tyrosine + iodine -> 3,5-diiodo-L-tyrosine + H+ + iodide in the cytosol. HMR_8543 (EC 1.11.1.8), encoded by TPO.
- iodine + tyrosine -> 3-iodo-L-tyrosine + H+ + iodide in the cytosol. HMR_8544 (EC 1.11.1.8), encoded by TPO.